beta-Alanine metabolism in Pseudomonas monteilii NBRC 103158 = DSM 14164
Subsystem of AGORA 1.03 Pseudomonas monteilii NBRC 103158 = DSM 14164, a genome-scale metabolic model of Pseudomonas monteilii NBRC 103158 = DSM 14164. It holds 6 reactions and 22 genes.

reaction | equation | compartment | EC | gene rule | PMID
3HPCOAHYD: 3-Hydroxyisobutyryl-Coenzyme A Hydrolase | 3-hydroxypropanoyl-CoA(4-) + H2O => 3-hydroxypropionate + CoA + H+ | cytosol | 3.1.2.4 | g.242449.CDS.2388 | -
ABUTD: Aminobutyraldehyde Dehydrogenase | 4-Aminobutanal + H2O + NAD+ => 4-Aminobutanoate + 2 H+ + NADH | cytosol | 1.2.1.-, 1.2.1.19, 1.2.1.3 | (g.242449.CDS.2578 or g.242449.CDS.4663 or g.242449.CDS.4590 or g.242449.CDS.4996 or g.242449.CDS.3738 or g.242449.CDS.4325 or g.242449.CDS.4710 or g.242449.CDS.3364 or g.242449.CDS.956 or g.242449.CDS.927 or g.242449.CDS.2481) or g.242449.CDS.2730 or (g.242449.CDS.781 or g.242449.CDS.3312 or g.242449.CDS.3233) | -
ABUTR: 4-Aminobutyraldehyde:nad[c]+ oxidoreductase | 4-Aminobutanal + H2O + NADP+ <=> 4-Aminobutanoate + 2 H+ + NADPH | cytosol | - | g.242449.CDS.927 or g.242449.CDS.2481 or g.242449.CDS.956 or g.242449.CDS.3364 or g.242449.CDS.4710 or g.242449.CDS.4996 or g.242449.CDS.3738 or g.242449.CDS.4325 or g.242449.CDS.2578 or g.242449.CDS.4663 or g.242449.CDS.4590 | -
ASP1DC: Aspartate 1-Decarboxylase | L-aspartate(1-) + H+ => beta-alanine + CO2 | cytosol | 4.1.1.11, 4.1.1.15 | g.242449.CDS.2069 | -
APATr: B-alanine-pyruvate aminotransferase | beta-alanine + pyruvate <=> L-alanine + 3-oxopropanoate | cytosol | 2.6.1.18 | g.242449.CDS.3965 or g.242449.CDS.3335 or g.242449.CDS.4145 or g.242449.CDS.66 or g.242449.CDS.3065 | -
BAMPPALDOX: Beta-Aminopropion Aldehyde:NAD+ Oxidoreductase | beta-Aminopropion aldehyde + H2O + NAD+ => beta-alanine + 2 H+ + NADH | cytosol | - | g.242449.CDS.4590 or g.242449.CDS.4663 or g.242449.CDS.2578 or g.242449.CDS.3738 or g.242449.CDS.4325 or g.242449.CDS.4996 or g.242449.CDS.4710 or g.242449.CDS.956 or g.242449.CDS.3364 or g.242449.CDS.2481 or g.242449.CDS.927 | -

Genes: g.242449.CDS.2388, g.242449.CDS.2578, g.242449.CDS.4663, g.242449.CDS.4590, g.242449.CDS.4996, g.242449.CDS.3738, g.242449.CDS.4325, g.242449.CDS.4710, g.242449.CDS.3364, g.242449.CDS.956, g.242449.CDS.927, g.242449.CDS.2481, g.242449.CDS.2730, g.242449.CDS.781, g.242449.CDS.3312, g.242449.CDS.3233, g.242449.CDS.3965, g.242449.CDS.3335, g.242449.CDS.4145, g.242449.CDS.66, g.242449.CDS.3065, g.242449.CDS.2069